AGORA 1.03 Fusobacterium periodonticum 1_1_41FAA: Histidine metabolism
Organism: Fusobacterium periodonticum 1_1_41FAA
5 reactions and 5 genes.

1. Histidase
   L-histidine => Ammonium + Urocanate  (cytosol)
   Genes: 469621.3.peg.860

2. Urocanase, EC 4.2.1.49
   Water + Urocanate => 4-Imidazolone-5-propanoate  (cytosol)
   Genes: 469621.3.peg.859

3. Imidazolonepropionase, EC 3.5.2, 3.5.2.7
   4-Imidazolone-5-propanoate + Water => N-Formimidoyl-L-glutamate + proton  (cytosol)
   Genes: 469621.3.peg.458

4. formimidoylglutamase, EC 3.5.3.8
   N-Formimidoyl-L-glutamate + Water + proton => Formamide + L-glutamate(1-)  (cytosol)
   Genes: 469621.3.peg.1688

5. histidinol-phosphatase, EC 3.1.3.15
   Water + L-Histidinol phosphate => L-Histidinol + hydrogenphosphate  (cytosol)
   Genes: 469621.3.peg.1291

Genes: 469621.3.peg.1688, 469621.3.peg.860, 469621.3.peg.1291, 469621.3.peg.458, 469621.3.peg.859